Pathway: Metabolic pathways - Lysobacter auxotrophicus (part 4 of 8)
KEGG pathway laux01100
Organism: Lysobacter auxotrophicus (Prokaryotes > Bacteria > other Gammaproteobacteria > Lysobacter)
Derived from the reference map by orthology, which does not show that the pathway is active here.

CMP-KDO biosynthesis, ribulose-5P => CMP-KDO (module M00063, complete in this genome):
(3) 3-Deoxy-D-manno-octulosonate 8-phosphate <=> 3-Deoxy-D-manno-octulosonate. 3-Deoxy-D-manno-octulosonate 8-phosphate + H2O <=> 3-Deoxy-D-manno-octulosonate + Orthophosphate (R03350, EC 3.1.3.45). Catalysed by 3-deoxy-D-manno-octulosonate 8-phosphate phosphatase (KDO 8-P phosphatase): LA521A_28850.
(4) 3-Deoxy-D-manno-octulosonate <=> CMP-3-deoxy-D-manno-octulosonate. CTP + 3-Deoxy-D-manno-octulosonate <=> Diphosphate + CMP-3-deoxy-D-manno-octulosonate (R03351, EC 2.7.7.38). Catalysed by 3-deoxy-manno-octulosonate cytidylyltransferase (CMP-KDO synthetase): kdsB (LA521A_21820).

Assimilatory sulfate reduction, sulfate => H2S (module M00176, complete in this genome):
(1) Sulfate <=> Adenylyl sulfate. ATP + Sulfate <=> Diphosphate + Adenylyl sulfate (R00529, EC 2.7.7.4). Catalysed by bifunctional enzyme CysN/CysC: cysN (LA521A_28610); sulfate adenylyltransferase subunit 2: cysD (LA521A_28620).
(2) Adenylyl sulfate <=> 3'-Phosphoadenylyl sulfate. ATP + Adenylyl sulfate <=> ADP + 3'-Phosphoadenylyl sulfate (R00509, EC 2.7.1.25). Catalysed by bifunctional enzyme CysN/CysC: cysN.
(3) 3'-Phosphoadenylyl sulfate <=> Sulfite. Thioredoxin + 3'-Phosphoadenylyl sulfate <=> Thioredoxin disulfide + Sulfite + Adenosine 3',5'-bisphosphate (R02021, EC 1.8.4.8). Catalysed by phosphoadenosine phosphosulfate reductase: LA521A_28650.
(4) Sulfite <=> Hydrogen sulfide. Hydrogen sulfide + 3 NADP+ + 3 H2O <=> Sulfite + 3 NADPH + 3 H+ (R00858, EC 1.8.1.2). Catalysed by sulfite reductase (NADPH) flavoprotein alpha-component: LA521A_28570, LA521A_28630; sulfite reductase (NADPH) hemoprotein beta-component: cysI (LA521A_28640).

Glycine cleavage system (module M00621, complete in this genome):
(1) Glycine + Lipoylprotein <=> [Protein]-S8-aminomethyldihydrolipoyllysine + CO2 (R03425, EC 1.4.4.2). Catalysed by glycine cleavage system P protein (glycine dehydrogenase): gcvP (LA521A_25120).
(2) [Protein]-S8-aminomethyldihydrolipoyllysine + Tetrahydrofolate <=> Dihydrolipoylprotein + 5,10-Methylenetetrahydrofolate + Ammonia (R04125, EC 2.1.2.10). Catalysed by glycine cleavage system T protein (aminomethyltransferase): gcvT (LA521A_29710).
(3) Dihydrolipoylprotein <=> Lipoylprotein. Dihydrolipoylprotein + NAD+ <=> Lipoylprotein + NADH + H+ (R03815, EC 1.8.1.4). Catalysed by dihydrolipoyl dehydrogenase: lpdA.
(4) From the substrate of step 2: Glycine + Tetrahydrofolate <=> Ammonia + 5,10-Methylenetetrahydrofolate. Glycine + Tetrahydrofolate + NAD+ <=> 5,10-Methylenetetrahydrofolate + Ammonia + CO2 + NADH + H+ (R01221, EC 1.4.1.27). Catalysed by glycine cleavage system P protein (glycine dehydrogenase): gcvP; dihydrolipoyl dehydrogenase: lpdA; glycine cleavage system T protein (aminomethyltransferase): gcvT; glycine cleavage system H protein: gcvH (LA521A_29700).

Leucine biosynthesis, 2-oxoisovalerate => 2-oxoisocaproate (module M00432, complete in this genome):
(1) 3-Methyl-2-oxobutanoic acid + Acetyl-CoA <=> alpha-Isopropylmalate. alpha-Isopropylmalate + CoA <=> Acetyl-CoA + 3-Methyl-2-oxobutanoic acid + H2O (R01213, EC 2.3.3.13). Catalysed by 2-isopropylmalate synthase: LA521A_32110.
(2) alpha-Isopropylmalate => (2R,3S)-3-Isopropylmalate. alpha-Isopropylmalate <=> 2-Isopropylmaleate + H2O (R03968, EC 4.2.1.33). Catalysed by 3-isopropylmalate/(R)-2-methylmalate dehydratase large subunit: leuC (LA521A_32120); 3-isopropylmalate/(R)-2-methylmalate dehydratase small subunit: leuD (LA521A_32130). Then: (2R,3S)-3-Isopropylmalate <=> 2-Isopropylmaleate + H2O (R04001, EC 4.2.1.33). Catalysed by 3-isopropylmalate/(R)-2-methylmalate dehydratase large subunit: leuC; 3-isopropylmalate/(R)-2-methylmalate dehydratase small subunit: leuD.
(3) (2R,3S)-3-Isopropylmalate <=> 4-Methyl-2-oxopentanoate. (2R,3S)-3-Isopropylmalate + NAD+ <=> (2S)-2-Isopropyl-3-oxosuccinate + NADH + H+ (R04426, EC 1.1.1.85). Catalysed by 3-isopropylmalate dehydrogenase: leuB (LA521A_32140). Then: 4-Methyl-2-oxopentanoate + CO2 <=> (2S)-2-Isopropyl-3-oxosuccinate (R01652). Non-enzymatic.

Fatty acid biosynthesis, initiation (module M00082, complete in this genome):
(1) Acetyl-CoA <=> Malonyl-CoA. ATP + Acetyl-CoA + HCO3- <=> ADP + Orthophosphate + Malonyl-CoA (R00742, EC 6.4.1.2). Catalysed by acetyl-CoA carboxylase, biotin carboxylase subunit: accC (LA521A_32450); acetyl-CoA carboxylase carboxyl transferase subunit alpha: LA521A_11480; acetyl-CoA carboxylase carboxyl transferase subunit beta: accD (LA521A_13540); acetyl-CoA carboxylase biotin carboxyl carrier protein: accB (LA521A_32440).
(2) Malonyl-CoA <=> Malonyl-[acyl-carrier protein]. Malonyl-CoA + Acyl-carrier protein <=> CoA + Malonyl-[acyl-carrier protein] (R01626, EC 2.3.1.39). Catalysed by [acyl-carrier-protein] S-malonyltransferase: fabD (LA521A_24430).
(3) From the substrate of step 1: Acetyl-CoA <=> Acetyl-[acyl-carrier protein]. Reaction R01624. No gene is listed for this step.
(4) Acetyl-[acyl-carrier protein] + Malonyl-[acyl-carrier protein] <=> Acetoacetyl-[acp]. Reaction R04355 (LA521A_02800, fabF), as in step 1 of module M00083.
Alternative to steps 3-4: Acetyl-CoA + Malonyl-[acyl-carrier protein] <=> Acetoacetyl-[acp]. Acetyl-CoA + Malonyl-[acyl-carrier protein] <=> Acetoacetyl-[acp] + CoA + CO2 (R10707, EC 2.3.1.180). Catalysed by 3-oxoacyl-[acyl-carrier-protein] synthase III: LA521A_24440.

dTDP-L-Rha biosynthesis, Glc-1P => dTDP-L-Rha (module M00793, complete in this genome):
(1) D-Glucose 1-phosphate <=> dTDP-glucose. dTTP + D-Glucose 1-phosphate <=> Diphosphate + dTDP-glucose (R02328, EC 2.7.7.24). Catalysed by glucose-1-phosphate thymidylyltransferase: rfbA (LA521A_28220).
(2) dTDP-glucose <=> dTDP-4-oxo-6-deoxy-D-glucose. dTDP-glucose <=> dTDP-4-oxo-6-deoxy-D-glucose + H2O (R06513, EC 4.2.1.46). Catalysed by dTDP-glucose 4,6-dehydratase: rfbB (LA521A_28230).
(3) dTDP-4-oxo-6-deoxy-D-glucose <=> dTDP-4-dehydro-beta-L-rhamnose (R06514, EC 5.1.3.13). Catalysed by dTDP-4-dehydrorhamnose 3,5-epimerase: rfbC (LA521A_28210).
(4) dTDP-4-dehydro-beta-L-rhamnose <=> dTDP-L-rhamnose. dTDP-L-rhamnose + NADP+ <=> dTDP-4-dehydro-beta-L-rhamnose + NADPH + H+ (R02777, EC 1.1.1.133). Catalysed by dTDP-4-dehydrorhamnose reductase: rfbD (LA521A_28200).

Lipoic acid biosynthesis, plants and bacteria, octanoyl-ACP => dihydrolipoyl-E2/H (module M00881, complete in this genome):
(1) Octanoyl-[acp] <=> [Lipoyl-carrier protein E2]-N6-octanoyl-L-lysine. Octanoyl-[acp] + Lipoyl-carrier protein E2 <=> [Lipoyl-carrier protein E2]-N6-octanoyl-L-lysine + Acyl-carrier protein (R12427, EC 2.3.1.181). Catalysed by lipoyl(octanoyl) transferase: lipB (LA521A_04870).
(2) [Lipoyl-carrier protein E2]-N6-octanoyl-L-lysine <=> Enzyme N6-(dihydrolipoyl)lysine. [Lipoyl-carrier protein E2]-N6-octanoyl-L-lysine + [Fe-S] cluster scaffold protein carrying a [4Fe-4S]2+ cluster + 2 S-Adenosyl-L-methionine + 2 Reduced [2Fe-2S] ferredoxin + 8 H+ <=> Enzyme N6-(dihydrolipoyl)lysine + [Fe-S] cluster scaffold protein + 2 Hydrogen sulfide + 4 Fe2+ + 2 L-Methionine + 2 5'-Deoxyadenosine + 2 Oxidized [2Fe-2S] ferredoxin (R12423, EC 2.8.1.8). Catalysed by lipoyl synthase: lipA (LA521A_04880).
(3) From the substrate of step 1: Octanoyl-[acp] <=> [Glycine cleavage system H]-N6-octanoyl-L-lysine. Octanoyl-[acp] + Glycine cleavage system H <=> [Glycine cleavage system H]-N6-octanoyl-L-lysine + Acyl-carrier protein (R12428, EC 2.3.1.181). Catalysed by lipoyl(octanoyl) transferase: lipB.
(4) [Glycine cleavage system H]-N6-octanoyl-L-lysine <=> Dihydrolipoylprotein. [Glycine cleavage system H]-N6-octanoyl-L-lysine + [Fe-S] cluster scaffold protein carrying a [4Fe-4S]2+ cluster + 2 S-Adenosyl-L-methionine + 2 Reduced [2Fe-2S] ferredoxin + 8 H+ <=> Dihydrolipoylprotein + [Fe-S] cluster scaffold protein + 2 Hydrogen sulfide + 4 Fe2+ + 2 L-Methionine + 2 5'-Deoxyadenosine + 2 Oxidized [2Fe-2S] ferredoxin (R12424, EC 2.8.1.8). Catalysed by lipoyl synthase: lipA.

Guanine ribonucleotide degradation, GMP => Urate (module M00959, complete in this genome):
(1) GMP <=> Guanosine. GMP + H2O <=> Guanosine + Orthophosphate (R01227, EC 3.1.3.5). Catalysed by 5'-nucleotidase: LA521A_15050; 5'/3'-nucleotidase: surE.
(2) Guanosine <=> Guanine. Guanosine + Orthophosphate <=> Guanine + alpha-D-Ribose 1-phosphate (R02147, EC 2.4.2.1). Catalysed by purine-nucleoside/S-methyl-5'-thioadenosine phosphorylase / adenosine deaminase: pgeF.
(3) Guanine <=> Xanthine. Guanine + H2O <=> Xanthine + Ammonia (R01676, EC 3.5.4.3). Catalysed by guanine deaminase: LA521A_23630.
(4) Xanthine <=> Urate. Reaction R02103 (LA521A_19480, LA521A_19470, paoA), as in step 7 of module M00958.

UDP-MurNAc biosynthesis, anhMurNAc => UDP-MurNAc (module M00996, complete in this genome):
(1) 1,6-Anhydro-N-acetyl-beta-muramate <=> N-Acetylmuramic acid 6-phosphate. ATP + 1,6-Anhydro-N-acetyl-beta-muramate + H2O <=> ADP + N-Acetylmuramic acid 6-phosphate (R12755, EC 2.7.1.170). Catalysed by anhydro-N-acetylmuramic acid kinase: LA521A_35770.
(2) N-Acetylmuramic acid 6-phosphate <=> N-Acetylmuramate. N-Acetylmuramic acid 6-phosphate + H2O <=> N-Acetylmuramate + Orthophosphate (R11785, EC 3.1.3.105). Catalysed by N-acetyl-D-muramate 6-phosphate phosphatase: LA521A_23710.
(3) N-Acetylmuramate <=> N-Acetylmuramic acid alpha-1-phosphate. N-Acetylmuramate + ATP <=> N-Acetylmuramic acid alpha-1-phosphate + ADP (R11024, EC 2.7.1.221). Catalysed by N-acetylmuramate 1-kinase: LA521A_28710.
(4) N-Acetylmuramic acid alpha-1-phosphate <=> UDP-N-acetylmuramate. N-Acetylmuramic acid alpha-1-phosphate + UTP <=> UDP-N-acetylmuramate + Diphosphate (R11025, EC 2.7.7.99). Catalysed by N-acetyl-alpha-D-muramate 1-phosphate uridylyltransferase: LA521A_28720.

Proline biosynthesis, glutamate => proline (module M00015, complete in this genome):
(1) L-Glutamate <=> L-Glutamyl 5-phosphate. ATP + L-Glutamate <=> ADP + L-Glutamyl 5-phosphate (R00239, EC 2.7.2.11). Catalysed by glutamate 5-kinase: proB (LA521A_23490).
(2) L-Glutamyl 5-phosphate <=> L-Glutamate 5-semialdehyde. L-Glutamate 5-semialdehyde + Orthophosphate + NADP+ <=> L-Glutamyl 5-phosphate + NADPH + H+ (R03313, EC 1.2.1.41). Catalysed by glutamate-5-semialdehyde dehydrogenase: LA521A_23480.
(3) L-Glutamate 5-semialdehyde <=> (S)-1-Pyrroline-5-carboxylate. L-Glutamate 5-semialdehyde <=> (S)-1-Pyrroline-5-carboxylate + H2O (R03314). Non-enzymatic.
(4) (S)-1-Pyrroline-5-carboxylate <=> L-Proline. L-Proline + NADP+ <=> (S)-1-Pyrroline-5-carboxylate + NADPH + H+ (R01251, EC 1.5.1.2). Catalysed by pyrroline-5-carboxylate reductase: proC (LA521A_29130).

UDP-Glc biosynthesis, Glc => UDP-Glc (module M00549, complete in this genome):
(1) alpha-D-Glucose <=> alpha-D-Glucose 6-phosphate. Reaction R01786 (LA521A_02050, glk, LA521A_31470), as in step 1 of module M00001.
(2) alpha-D-Glucose 6-phosphate <=> D-Glucose 1-phosphate. D-Glucose 1-phosphate <=> alpha-D-Glucose 6-phosphate (R00959, EC 5.4.2.2). Catalysed by phosphomannomutase / phosphoglucomutase: LA521A_35840.
(3) D-Glucose 1-phosphate <=> UDP-glucose. UTP + D-Glucose 1-phosphate <=> Diphosphate + UDP-glucose (R00289, EC 2.7.7.9). Catalysed by UTP--glucose-1-phosphate uridylyltransferase: galU (LA521A_15570).

Phosphatidylethanolamine (PE) biosynthesis, PA => PS => PE (module M00093, complete in this genome):
(1) Phosphatidate <=> CDP-diacylglycerol. CTP + Phosphatidate <=> Diphosphate + CDP-diacylglycerol (R01799, EC 2.7.7.41). Catalysed by phosphatidate cytidylyltransferase: LA521A_11630.
(2) CDP-diacylglycerol <=> Phosphatidylserine. CDP-diacylglycerol + L-Serine <=> CMP + Phosphatidylserine (R01800, EC 2.7.8.8). Catalysed by CDP-diacylglycerol---serine O-phosphatidyltransferase: pssA (LA521A_06880), pssA (LA521A_14030).
(3) Phosphatidylserine <=> Phosphatidylethanolamine. Phosphatidylserine <=> Phosphatidylethanolamine + CO2 (R02055, EC 4.1.1.65). Catalysed by phosphatidylserine decarboxylase: asd (LA521A_13410).

GDP-Man biosynthesis, Fru-6P => GDP-Man (module M01000, complete in this genome):
(1) D-Fructose 6-phosphate <=> D-Mannose 6-phosphate. D-Mannose 6-phosphate <=> D-Fructose 6-phosphate (R00772, EC 5.3.1.8). Catalysed by mannose-1-phosphate guanylyltransferase / mannose-6-phosphate isomerase: LA521A_06730.
(2) D-Mannose 6-phosphate <=> D-Mannose 1-phosphate (R01818, EC 5.4.2.8). Catalysed by phosphomannomutase / phosphoglucomutase: LA521A_35840.
(3) D-Mannose 1-phosphate <=> GDP-mannose. GTP + D-Mannose 1-phosphate <=> Diphosphate + GDP-mannose (R00885, EC 2.7.7.13). Catalysed by mannose-1-phosphate guanylyltransferase / mannose-6-phosphate isomerase: LA521A_06730.

Glutathione biosynthesis, glutamate => glutathione (module M00118, complete in this genome):
(1) L-Glutamate <=> gamma-L-Glutamyl-L-cysteine. ATP + L-Glutamate + L-Cysteine <=> ADP + Orthophosphate + gamma-L-Glutamyl-L-cysteine (R00894, EC 6.3.2.2). Catalysed by glutamate---cysteine ligase: LA521A_35110.
(2) gamma-L-Glutamyl-L-cysteine <=> Glutathione. ATP + gamma-L-Glutamyl-L-cysteine + Glycine <=> ADP + Orthophosphate + Glutathione (R00497, EC 6.3.2.3). Catalysed by glutathione synthase: gshB (LA521A_08350).

Proline degradation, proline => glutamate (module M00970, complete in this genome):
(1) L-Proline <=> (S)-1-Pyrroline-5-carboxylate. L-Proline + Quinone <=> (S)-1-Pyrroline-5-carboxylate + Hydroquinone (R01253, EC 1.5.5.2). Catalysed by RHH-type transcriptional regulator, proline utilization regulon repressor / proline dehydrogenase / delta 1-pyrroline-5-carboxylate dehydrogenase: putA (LA521A_35620).
(2) (S)-1-Pyrroline-5-carboxylate <=> L-Glutamate 5-semialdehyde. L-Glutamate 5-semialdehyde <=> (S)-1-Pyrroline-5-carboxylate + H2O (R03314). Non-enzymatic.
(3) L-Glutamate 5-semialdehyde <=> L-Glutamate. L-Glutamate 5-semialdehyde + NADP+ + H2O <=> L-Glutamate + NADPH + H+ (R13148, EC 1.2.1.88). Catalysed by RHH-type transcriptional regulator, proline utilization regulon repressor / proline dehydrogenase / delta 1-pyrroline-5-carboxylate dehydrogenase: putA.

UDP-GlcA/GalA biosynthesis, UDP-Glc => UDP-GlcA => UDP-GalA (module M00999, complete in this genome):
(1) UDP-glucose <=> UDP-glucuronate. UDP-glucose + H2O + 2 NAD+ <=> UDP-glucuronate + 2 NADH + 2 H+ (R00286, EC 1.1.1.22). Catalysed by UDPglucose 6-dehydrogenase: LA521A_14950.
(2) UDP-glucuronate <=> UDP-D-galacturonate (R01385, EC 5.1.3.6). Catalysed by UDP-glucuronate 4-epimerase: LA521A_02340, LA521A_12690.

KDO2-lipid A biosynthesis, Raetz pathway, LpxL-LpxM type (module M00060, partly present):
(1) UDP-N-acetyl-alpha-D-glucosamine <=> UDP-3-O-(3-hydroxytetradecanoyl)-N-acetylglucosamine. (3R)-3-Hydroxytetradecanoyl-[acyl-carrier protein] + UDP-N-acetyl-alpha-D-glucosamine <=> Acyl-carrier protein + UDP-3-O-(3-hydroxytetradecanoyl)-N-acetylglucosamine (R04567, EC 2.3.1.129). Catalysed by UDP-N-acetylglucosamine acyltransferase: lpxA (LA521A_11570).
(2) UDP-3-O-(3-hydroxytetradecanoyl)-N-acetylglucosamine <=> UDP-3-O-(3-hydroxytetradecanoyl)-D-glucosamine. UDP-3-O-(3-hydroxytetradecanoyl)-N-acetylglucosamine + H2O <=> UDP-3-O-(3-hydroxytetradecanoyl)-D-glucosamine + Acetate (R04587, EC 3.5.1.108). Catalysed by UDP-3-O-[3-hydroxymyristoyl] N-acetylglucosamine deacetylase: lpxC (LA521A_07510).
(3) UDP-3-O-(3-hydroxytetradecanoyl)-D-glucosamine <=> UDP-2,3-bis(3-hydroxytetradecanoyl)glucosamine. UDP-3-O-(3-hydroxytetradecanoyl)-D-glucosamine + (3R)-3-Hydroxytetradecanoyl-[acyl-carrier protein] <=> UDP-2,3-bis(3-hydroxytetradecanoyl)glucosamine + Acyl-carrier protein (R04550, EC 2.3.1.191). Catalysed by UDP-3-O-[3-hydroxymyristoyl] glucosamine N-acyltransferase: lpxD (LA521A_11590).
(4) UDP-2,3-bis(3-hydroxytetradecanoyl)glucosamine <=> Lipid X. UDP-2,3-bis(3-hydroxytetradecanoyl)glucosamine + H2O <=> UMP + Lipid X (R04549, EC 3.6.1.54). Catalysed by UDP-2,3-diacylglucosamine hydrolase: lpxH (LA521A_10200).
(5) UDP-2,3-bis(3-hydroxytetradecanoyl)glucosamine + Lipid X <=> Lipid A disaccharide. UDP-2,3-bis(3-hydroxytetradecanoyl)glucosamine + Lipid X <=> UDP + Lipid A disaccharide (R04606, EC 2.4.1.182). Catalysed by lipid-A-disaccharide synthase: lpxB (LA521A_11560).
(6) Lipid A disaccharide <=> 2,3,2'3'-Tetrakis(3-hydroxytetradecanoyl)-D-glucosaminyl-1,6-beta-D-glucosamine 1,4'-bisphosphate. ATP + Lipid A disaccharide <=> ADP + 2,3,2'3'-Tetrakis(3-hydroxytetradecanoyl)-D-glucosaminyl-1,6-beta-D-glucosamine 1,4'-bisphosphate (R04657, EC 2.7.1.130). Catalysed by tetraacyldisaccharide 4'-kinase: lpxK (LA521A_21830).
(7) 2,3,2'3'-Tetrakis(3-hydroxytetradecanoyl)-D-glucosaminyl-1,6-beta-D-glucosamine 1,4'-bisphosphate <=> 3-Deoxy-D-manno-octulosonyl-lipid IV(A). 2,3,2'3'-Tetrakis(3-hydroxytetradecanoyl)-D-glucosaminyl-1,6-beta-D-glucosamine 1,4'-bisphosphate + CMP-3-deoxy-D-manno-octulosonate <=> 3-Deoxy-D-manno-octulosonyl-lipid IV(A) + CMP (R04658, EC 2.4.99.12). Catalysed by 3-deoxy-D-manno-octulosonic-acid transferase: waaA (LA521A_32250).
(8) 3-Deoxy-D-manno-octulosonyl-lipid IV(A) <=> KDO2-lipid IVA. 3-Deoxy-D-manno-octulosonyl-lipid IV(A) + CMP-3-deoxy-D-manno-octulosonate <=> KDO2-lipid IVA + CMP (R05074, EC 2.4.99.13). Catalysed by 3-deoxy-D-manno-octulosonic-acid transferase: waaA.
(9) KDO2-lipid IVA <=> Lauroyl-KDO2-lipid IV(A). Dodecanoyl-[acyl-carrier protein] + KDO2-lipid IVA <=> Lauroyl-KDO2-lipid IV(A) + Acyl-carrier protein (R05146, EC 2.3.1.241). Catalysed by Kdo2-lipid IVA lauroyltransferase/acyltransferase: LA521A_03550, lpxL (LA521A_32260).
(10) Lauroyl-KDO2-lipid IV(A) <=> KDO2-lipid A. Reaction R05075. No gene is listed for this step.

Reductive citrate cycle (Arnon-Buchanan cycle) (module M00173, partly present):
(1) Acetyl-CoA <=> Pyruvate. Reaction R01196 or R10866. No gene is listed for this step.
(2) Pyruvate <=> Phosphoenolpyruvate. ATP + Pyruvate + H2O <=> AMP + Phosphoenolpyruvate + Orthophosphate (R00199, EC 2.7.9.2). Catalysed by pyruvate, water dikinase: ppsA (LA521A_15860).
(3) Phosphoenolpyruvate <=> Oxaloacetate. Orthophosphate + Oxaloacetate <=> H2O + Phosphoenolpyruvate + CO2 (R00345, EC 4.1.1.31). Catalysed by phosphoenolpyruvate carboxylase: ppc (LA521A_35100).
(4) Oxaloacetate <=> (S)-Malate. Reaction R00342 (LA521A_09810), as in step 10 of module M00009.
(5) (S)-Malate <=> Fumarate. Reaction R01082 (LA521A_22150, LA521A_14850), as in step 9 of module M00009.
(6) Fumarate <=> Succinate. Reaction R02164 (sdhA, LA521A_21930, sdhC, sdhD), as in step 8 of module M00009.
(7) Succinate <=> Succinyl-CoA. Reaction R00405 (sucD, sucC), as in step 7 of module M00009.
(8) Succinyl-CoA <=> 2-Oxoglutarate. Reaction R01197. No gene is listed for this step.
(9) 2-Oxoglutarate <=> Isocitrate. Reaction R00267 (LA521A_36860), as in step 3 of module M00009.
(10) Isocitrate <=> cis-Aconitate. Reaction R01900 (acnB, acnA), as in step 2 of module M00009.
(11) cis-Aconitate <=> Citrate. Reaction R01325 (acnB, acnA), as in step 2 of module M00009.
(12) Citrate <=> (3S)-Citryl-CoA. Reaction R01322. No gene is listed for this step.
(13) (3S)-Citryl-CoA <=> Oxaloacetate + Acetyl-CoA. Reaction R00354. No gene is listed for this step.

Methionine salvage pathway (module M00034, partly present):
(1) L-Methionine <=> S-Adenosyl-L-methionine. Reaction R00177 (metK), as in step 1 of module M00035.
(2) S-Adenosyl-L-methionine <=> S-Adenosylmethioninamine. S-Adenosyl-L-methionine + H+ <=> S-Adenosylmethioninamine + CO2 (R00178, EC 4.1.1.50). Catalysed by S-adenosylmethionine decarboxylase: speD (LA521A_06520).
(3) S-Adenosylmethioninamine <=> 5'-Methylthioadenosine. S-Adenosylmethioninamine + Putrescine <=> 5'-Methylthioadenosine + Spermidine (R01920, EC 2.5.1.16). Catalysed by spermidine synthase: speE (LA521A_35960).
(4) 5'-Methylthioadenosine <=> 5-Methylthio-D-ribose. Reaction R01401. No gene is listed for this step.
(5) 5-Methylthio-D-ribose <=> S-Methyl-5-thio-D-ribose 1-phosphate. Reaction R04143. No gene is listed for this step.
Alternative to steps 4-5: 5'-Methylthioadenosine <=> S-Methyl-5-thio-D-ribose 1-phosphate. 5'-Methylthioadenosine + Orthophosphate <=> Adenine + S-Methyl-5-thio-D-ribose 1-phosphate (R01402, EC 2.4.2.28). Catalysed by purine-nucleoside/S-methyl-5'-thioadenosine phosphorylase / adenosine deaminase: pgeF.
(6) S-Methyl-5-thio-D-ribose 1-phosphate <=> S-Methyl-5-thio-D-ribulose 1-phosphate (R04420, EC 5.3.1.23). Catalysed by methylthioribose-1-phosphate isomerase: mtnA (LA521A_14640).
(7) S-Methyl-5-thio-D-ribulose 1-phosphate <=> 2,3-Diketo-5-methylthiopentyl-1-phosphate. S-Methyl-5-thio-D-ribulose 1-phosphate <=> 2,3-Diketo-5-methylthiopentyl-1-phosphate + H2O (R07392, EC 4.2.1.109). Catalysed by methylthioribulose-1-phosphate dehydratase: LA521A_23300.
(8) 2,3-Diketo-5-methylthiopentyl-1-phosphate <=> 2-Hydroxy-3-keto-5-methylthiopentenyl-1-phosphate. Reaction R07393. No gene is listed for this step.
(9) 2-Hydroxy-3-keto-5-methylthiopentenyl-1-phosphate <=> 1,2-Dihydroxy-5-(methylthio)pent-1-en-3-one. Reaction R07394. No gene is listed for this step.
Alternative to steps 8-9: 2,3-Diketo-5-methylthiopentyl-1-phosphate <=> 1,2-Dihydroxy-5-(methylthio)pent-1-en-3-one. 2,3-Diketo-5-methylthiopentyl-1-phosphate + H2O <=> 1,2-Dihydroxy-5-(methylthio)pent-1-en-3-one + Orthophosphate (R07395, EC 3.1.3.77). Catalysed by enolase-phosphatase E1: mtnC (LA521A_23320).
(10) 1,2-Dihydroxy-5-(methylthio)pent-1-en-3-one <=> 4-Methylthio-2-oxobutanoic acid. 1,2-Dihydroxy-5-(methylthio)pent-1-en-3-one + Oxygen <=> 4-Methylthio-2-oxobutanoic acid + Formate (R07364, EC 1.13.11.54). Catalysed by 1,2-dihydroxy-3-keto-5-methylthiopentene dioxygenase: LA521A_23310.
(11) 4-Methylthio-2-oxobutanoic acid => L-Methionine. Reaction R07396 or R12507. No gene is listed for this step.

Ubiquinone biosynthesis, prokaryotes, chorismate (+ polyprenyl-PP) => ubiquinol (module M00117, partly present):
(1) Chorismate <=> 4-Hydroxybenzoate. 4-Hydroxybenzoate + Pyruvate <=> Chorismate (R01302, EC 4.1.3.40). Catalysed by chorismate lyase / 3-hydroxybenzoate synthase: LA521A_02670.
(2) 4-Hydroxybenzoate + all-trans-Polyprenyl diphosphate <=> 4-Hydroxy-3-polyprenylbenzoate. all-trans-Polyprenyl diphosphate + 4-Hydroxybenzoate <=> 4-Hydroxy-3-polyprenylbenzoate + Diphosphate (R05000, EC 2.5.1.39). Catalysed by 4-hydroxybenzoate polyprenyltransferase: ubiA (LA521A_01190).
(3) 4-Hydroxy-3-polyprenylbenzoate <=> 2-Polyprenylphenol. 2-Polyprenylphenol + CO2 <=> 4-Hydroxy-3-polyprenylbenzoate (R04985, EC 4.1.1.98). Catalysed by 4-hydroxy-3-polyprenylbenzoate decarboxylase: LA521A_17530.
(4) 2-Polyprenylphenol <=> 2-Polyprenyl-6-hydroxyphenol. Reaction R08768. No gene is listed for this step.
(5) 2-Polyprenyl-6-hydroxyphenol <=> 2-Polyprenyl-6-methoxyphenol. 2-Polyprenyl-6-hydroxyphenol + S-Adenosyl-L-methionine <=> 2-Polyprenyl-6-methoxyphenol + S-Adenosyl-L-homocysteine (R08769, EC 2.1.1.222). Catalysed by 2-polyprenyl-6-hydroxyphenyl methylase / 3-demethylubiquinone-9 3-methyltransferase: ubiG (LA521A_23720).
(6) 2-Polyprenyl-6-methoxyphenol <=> 2-Methoxy-6-all-trans-polyprenyl-1,4-benzoquinol. 2-Polyprenyl-6-methoxyphenol + Oxygen <=> 2-Methoxy-6-all-trans-polyprenyl-1,4-benzoquinol + H2O (R12658, EC 1.14.13.-). Catalysed by 2-octaprenyl-6-methoxyphenol hydroxylase: ubiH (LA521A_08780).
(7) 2-Methoxy-6-all-trans-polyprenyl-1,4-benzoquinol <=> 5-Methoxy-2-methyl-3-(all-trans-polyprenyl)benzene-1,4-diol. S-Adenosyl-L-methionine + 2-Methoxy-6-all-trans-polyprenyl-1,4-benzoquinol <=> S-Adenosyl-L-homocysteine + 5-Methoxy-2-methyl-3-(all-trans-polyprenyl)benzene-1,4-diol (R09737, EC 2.1.1.201). Catalysed by demethylmenaquinone methyltransferase / 2-methoxy-6-polyprenyl-1,4-benzoquinol methylase: ubiE (LA521A_04700).
(8) 5-Methoxy-2-methyl-3-(all-trans-polyprenyl)benzene-1,4-diol <=> 3-Demethylubiquinol. 5-Methoxy-2-methyl-3-(all-trans-polyprenyl)benzene-1,4-diol + Reduced acceptor + Oxygen <=> 3-Demethylubiquinol + Acceptor + H2O (R12067, EC 1.14.99.60). Catalysed by 3-demethoxyubiquinol 3-hydroxylase: LA521A_08790; 3-demethoxyubiquinol 3-hydroxylase: coq7 (LA521A_06530), LA521A_22910.
(9) 3-Demethylubiquinol <=> Ubiquinol. S-Adenosyl-L-methionine + 3-Demethylubiquinol <=> S-Adenosyl-L-homocysteine + Ubiquinol (R12657, EC 2.1.1.64). Catalysed by 2-polyprenyl-6-hydroxyphenyl methylase / 3-demethylubiquinone-9 3-methyltransferase: ubiG.

Methionine biosynthesis, aspartate => homoserine => methionine (module M00017, partly present):
(1) L-Aspartate <=> 4-Phospho-L-aspartate. Reaction R00480 (thrA, LA521A_28300), as in step 1 of module M00016.
(2) 4-Phospho-L-aspartate <=> L-Aspartate 4-semialdehyde. Reaction R02291 (LA521A_13470), as in step 2 of module M00016.
(3) L-Aspartate 4-semialdehyde <=> L-Homoserine. Reaction R01773 (LA521A_29340, thrA), as in step 3 of module M00018. Alternatively: Reaction R01775 (LA521A_29340, thrA), as in step 3 of module M00018.
(4) L-Homoserine <=> O-Succinyl-L-homoserine. Succinyl-CoA + L-Homoserine <=> CoA + O-Succinyl-L-homoserine (R01777, EC 2.3.1.46). Catalysed by homoserine O-acetyltransferase/O-succinyltransferase: LA521A_14170, LA521A_29360.
(5) O-Succinyl-L-homoserine <=> L-Cystathionine. O-Succinyl-L-homoserine + L-Cysteine <=> L-Cystathionine + Succinate (R03260, EC 2.5.1.48). Catalysed by cystathionine gamma-synthase: LA521A_29350.
(6) From the product of step 3: L-Homoserine <=> O-Phospho-L-homoserine. Reaction R01771 (LA521A_32020), as in step 4 of module M00018.
(7) O-Phospho-L-homoserine <=> L-Cystathionine. Reaction R13363. No gene is listed for this step.
(8) L-Cystathionine <=> L-Homocysteine. Reaction R01286. No gene is listed for this step.
(9) L-Homocysteine <=> L-Methionine. 5-Methyltetrahydrofolate + L-Homocysteine <=> Tetrahydrofolate + L-Methionine (R00946, EC 2.1.1.13). Catalysed by 5-methyltetrahydrofolate--homocysteine methyltransferase: metH (LA521A_14990), LA521A_15000.

C5 isoprenoid biosynthesis, non-mevalonate pathway (module M00096, partly present):
(1) D-Glyceraldehyde 3-phosphate + Pyruvate <=> 1-Deoxy-D-xylulose 5-phosphate. Pyruvate + D-Glyceraldehyde 3-phosphate <=> 1-Deoxy-D-xylulose 5-phosphate + CO2 (R05636, EC 2.2.1.7). Catalysed by 1-deoxy-D-xylulose-5-phosphate synthase: dxs (LA521A_26810).
(2) 1-Deoxy-D-xylulose 5-phosphate <=> 2-C-Methyl-D-erythritol 4-phosphate. 2-C-Methyl-D-erythritol 4-phosphate + NADP+ <=> 1-Deoxy-D-xylulose 5-phosphate + NADPH + H+ (R05688, EC 1.1.1.267). Catalysed by 1-deoxy-D-xylulose-5-phosphate reductoisomerase: LA521A_11620.
(3) 2-C-Methyl-D-erythritol 4-phosphate <=> 4-(Cytidine 5'-diphospho)-2-C-methyl-D-erythritol. 2-C-Methyl-D-erythritol 4-phosphate + CTP <=> 4-(Cytidine 5'-diphospho)-2-C-methyl-D-erythritol + Diphosphate (R05633, EC 2.7.7.60). Catalysed by 2-C-methyl-D-erythritol 4-phosphate cytidylyltransferase: ispD (LA521A_10710).
(4) 4-(Cytidine 5'-diphospho)-2-C-methyl-D-erythritol <=> 2-Phospho-4-(cytidine 5'-diphospho)-2-C-methyl-D-erythritol. 4-(Cytidine 5'-diphospho)-2-C-methyl-D-erythritol + ATP <=> 2-Phospho-4-(cytidine 5'-diphospho)-2-C-methyl-D-erythritol + ADP (R05634, EC 2.7.1.148). Catalysed by 4-diphosphocytidyl-2-C-methyl-D-erythritol kinase: ispE (LA521A_09290).
(5) 2-Phospho-4-(cytidine 5'-diphospho)-2-C-methyl-D-erythritol <=> 2-C-Methyl-D-erythritol 2,4-cyclodiphosphate. 2-Phospho-4-(cytidine 5'-diphospho)-2-C-methyl-D-erythritol <=> 2-C-Methyl-D-erythritol 2,4-cyclodiphosphate + CMP (R05637, EC 4.6.1.12). Catalysed by 2-C-methyl-D-erythritol 2,4-cyclodiphosphate synthase: ispF (LA521A_10720).
(6) 2-C-Methyl-D-erythritol 2,4-cyclodiphosphate <=> 1-Hydroxy-2-methyl-2-butenyl 4-diphosphate. 2-C-Methyl-D-erythritol 2,4-cyclodiphosphate + 2 Reduced ferredoxin <=> 1-Hydroxy-2-methyl-2-butenyl 4-diphosphate + H2O + 2 Oxidized ferredoxin (R08689, EC 1.17.7.1). Catalysed by (E)-4-hydroxy-3-methylbut-2-enyl-diphosphate synthase: ispG (LA521A_24020). Alternatively: 1-Hydroxy-2-methyl-2-butenyl 4-diphosphate + H2O + Oxidized flavodoxin <=> 2-C-Methyl-D-erythritol 2,4-cyclodiphosphate + Reduced flavodoxin (R10859, EC 1.17.7.3). Catalysed by (E)-4-hydroxy-3-methylbut-2-enyl-diphosphate synthase: ispG.
(7) 1-Hydroxy-2-methyl-2-butenyl 4-diphosphate <=> Isopentenyl diphosphate. 1-Hydroxy-2-methyl-2-butenyl 4-diphosphate + 2 Reduced ferredoxin + 2 H+ <=> Isopentenyl diphosphate + 2 Oxidized ferredoxin + H2O (R05884, EC 1.17.7.4). Catalysed by 4-hydroxy-3-methylbut-2-en-1-yl diphosphate reductase: ispH (LA521A_12400).
(8) Isopentenyl diphosphate <=> Dimethylallyl diphosphate. Reaction R01123. No gene is listed for this step.

Ubiquinone biosynthesis, O2-independent, prokaryotes, chorismate (+ polyprenyl-PP) => ubiquinol (module M00989, partly present):
(1) Chorismate <=> 4-Hydroxybenzoate. Reaction R01302 (LA521A_02670), as in step 1 of module M00117.
(2) 4-Hydroxybenzoate + all-trans-Polyprenyl diphosphate <=> 4-Hydroxy-3-polyprenylbenzoate. Reaction R05000 (ubiA), as in step 2 of module M00117.
(3) 4-Hydroxy-3-polyprenylbenzoate <=> 2-Polyprenylphenol. Reaction R04985 (LA521A_17530), as in step 3 of module M00117.
(4) 2-Polyprenylphenol <=> 2-Polyprenyl-6-hydroxyphenol. 2-Polyprenylphenol + Prephenate + Acceptor <=> 2-Polyprenyl-6-hydroxyphenol + Phenylpyruvate + CO2 + Reduced acceptor (R13439, EC 1.97.1.15). Catalysed by 2-(all-trans-polyprenyl)phenol 6-hydroxylase (prephenate) UbiU: LA521A_17520; 2-(all-trans-polyprenyl)phenol 6-hydroxylase (prephenate) UbiV: LA521A_17510.
(5) 2-Polyprenyl-6-hydroxyphenol <=> 2-Polyprenyl-6-methoxyphenol. Reaction R08769 (ubiG), as in step 5 of module M00117.
